bin_027 (David-Lee86/min-com-choc): tRNA-uridine 2-thiolation and selenation (bacteria)
Organism: an organism or community that the file does not name
11 reactions and 5 genes.

- S-adenosyl-L-methionine + a 5-(aminomethyl)-2-thiouridine34 in tRNA => S-adenosyl-L-homocysteine + a 5-[(methylamino)methyl]-2-thiouridine34 in tRNA + H+ in the cytosol. tRNA (5-methylaminomethyl-2-thiouridylate)-methyltransferase, encoded by (bin_027_contig20_205431_206198_-) or (bin_027_contig16_3484_3780_+) or (bin_027_contig16_2810_3484_+) or (bin_027_contig20_206221_207438_-).
- geranyl diphosphate + a 5-[(methylamino)methyl]-2-thiouridine34 in tRNA => a 5-methylaminomethyl-2-(S-geranyl)thiouridine34 in tRNA + diphosphate in the cytosol. RXN-20755, no gene assigned.
- selenophosphate + a 5-methylaminomethyl-2-(S-geranyl)thiouridine34 in tRNA => a 5-methylaminomethyl-2-(Se-phospho)selenouridine34 in tRNA + (2E)-3,7-dimethylocta-2,6-diene-1-thiol in the cytosol. RXN-20756, no gene assigned.
- a 5-methylaminomethyl-2-(Se-phospho)selenouridine34 in tRNA + H2O => a 5-methylaminomethyl-2-selenouridine34 in tRNA + phosphate in the cytosol. RXN-20757, no gene assigned.
- a 5-carboxymethylaminomethyl-2-thiouridine34 in tRNA + H2O + FAD + 2 H+ => a 5-(aminomethyl)-2-thiouridine34 in tRNA + glyoxylate + FADH2 in the cytosol. RXN0-7081, no gene assigned.
- a [TusD sulfur-carrier protein]-S-sulfanyl-L-cysteine + a [TusE sulfur carrier protein]-L-cysteine => a [TusD]-L-cysteine + a [TusE sulfur carrier protein]-S-sulfanylcysteine in the cytosol. RXN-18708, no gene assigned.
- a [TusA sulfur-carrier protein]-S-sulfanyl-L-cysteine + a [TusD]-L-cysteine => a [TusA]-L-cysteine + a [TusD sulfur-carrier protein]-S-sulfanyl-L-cysteine in the cytosol. aldose 1-epimerase, no gene assigned.
- L-cysteine + a [TusA]-L-cysteine => L-alanine + a [TusA sulfur-carrier protein]-S-sulfanyl-L-cysteine in the cytosol. RXN-22700, encoded by bin_027_contig43_52367_53581_-.
- a [TusE sulfur carrier protein]-S-sulfanylcysteine + a [tRNA-uridine 2-sulfurtransferase]-L-cysteine => a [tRNA-uridine 2-sulfurtransferase]-S-sulfanyl-L-cysteine + a [TusE sulfur carrier protein]-L-cysteine in the cytosol. RXN-22699, no gene assigned.
- a uridine34 in tRNA + a [tRNA-uridine 2-sulfurtransferase]-S-sulfanyl-L-cysteine + ATP + a reduced two electron carrier => a 2-thiouridine34 in tRNA + a [tRNA-uridine 2-sulfurtransferase]-L-cysteine + AMP + diphosphate + an oxidized electron carrier + H+ in the cytosol. RXN0-2023, encoded by (bin_027_contig16_2810_3484_+) or (bin_027_contig16_3484_3780_+).
- a 2-thiouridine34 in tRNA + GTP + a 5,10-methylenetetrahydrofolate + glycine + H2O + an oxidized electron carrier => a 5-carboxymethylaminomethyl-2-thiouridine34 in tRNA + GDP + phosphate + a 7,8-dihydrofolate + 2 H+ + a reduced two electron carrier in the cytosol. RXN-18710, no gene assigned.